Organism: Homo sapiens
Category: Metabolic

Description
A triglyceride (TG, triacylglycerol, TAG, or triacylglyceride) is an ester derived from glycerol and three fatty acids. Triglycerides are the main constituents of body fat in humans and other animals, as well as vegetable fat. They are also present in the blood to enable the bidirectional transference of adipose fat and blood glucose from the liver, and are a major component of human skin oils. (Wikipedia) De novo biosynthesis of triglycerides is also known as the phosphatidic acid pathway, and it is mainly associated with the liver and adipose tissue. All membrane-localized enzymes are coloured dark green in the image. First, dihydroxyacetone phosphate (or glycerone phosphate) from glycolysis is used by the cytosolic enzyme glycerol-3-phosphate dehydrogenase [NAD(+)] to synthesize sn-glycerol 3-phosphate. Second, the mitochondrial outer membrane enzyme glycerol-3-phosphate acyltransferase esterifies an acyl-group to the sn-1 position of sn-glycerol 3-phosphate to form 1-acyl-sn-glycerol 3-phosphate (lysophosphatidic acid or LPA). The next three steps are localized to the endoplasmic reticulum membrane. The enzyme 1-acyl-sn-glycerol-3-phosphate acyltransferase converts LPA into phosphatidic acid (1,2-diacyl-sn-glycerol 3-phosphate) by esterifying an acyl-group to the sn-2 position of the glycerol backbone. Next, magnesium-dependent phosphatidate phosphatase catalyzes the conversion of phosphatidic acid into diacylglycerol. Last, the enzyme diacylglycerol O-acyltransferase synthesizes triacylglycerol from diacylglycerol and a fatty acyl-CoA.

Reactions and transport
1. NADH + Dihydroxyacetone phosphate + Hydrogen Ion => NAD + Glycerol 3-phosphate; catalysed by Glycerol-3-phosphate dehydrogenase [NAD(+)], cytoplasmic (GPD1)
2. Eicosadienoyl-CoA + Glycerol 3-phosphate => Coenzyme A + LPA(20:2(11Z,14Z)/0:0); catalysed by Glycerol-3-phosphate acyltransferase 1, mitochondrial (GPAM)
3. Palmitoleyl-CoA + LPA(20:2(11Z,14Z)/0:0) => Coenzyme A + PA(20:2(11Z,14Z)/16:1(9Z)); catalysed by 1-acyl-sn-glycerol-3-phosphate acyltransferase alpha (AGPAT1)
4. Water + PA(20:2(11Z,14Z)/16:1(9Z)) => DG(20:2(11Z,14Z)/16:1(9Z)/0:0) + Phosphate; catalysed by Phosphatidate phosphatase LPIN1 (LPIN1)
5. DG(20:2(11Z,14Z)/16:1(9Z)/0:0) + Stearidonoyl-CoA => Coenzyme A + TG(20:2(11Z,14Z)/16:1(9Z)/18:4(6Z,9Z,12Z,15Z)); catalysed by Diacylglycerol O-acyltransferase 1 (DGAT1)

Linked pathways
Glycolysis via Dihydroxyacetone phosphate

Proteins
Glycerol-3-phosphate acyltransferase 1, mitochondrial (GPAM, Q9HCL2); Glycerol-3-phosphate dehydrogenase [NAD(+)], cytoplasmic (GPD1, P21695); 1-acyl-sn-glycerol-3-phosphate acyltransferase alpha (AGPAT1, Q99943); Diacylglycerol O-acyltransferase 1 (DGAT1, O75907); Phosphatidate phosphatase LPIN1 (LPIN1, Q14693)

Metabolites
Coenzyme A; DG(20:2(11Z,14Z)/16:1(9Z)/0:0); Dihydroxyacetone phosphate; Eicosadienoyl-CoA; Glycerol 3-phosphate; Hydrogen Ion; LPA(20:2(11Z,14Z)/0:0); NAD; NADH; PA(20:2(11Z,14Z)/16:1(9Z)); Palmitoleyl-CoA; Phosphate; Stearidonoyl-CoA; TG(20:2(11Z,14Z)/16:1(9Z)/18:4(6Z,9Z,12Z,15Z)); Water

References
PMID 18238778, PMID 21873652, PMID 16214399, PMID 8944226, PMID 24549054, PMID 7772607, PMID 14702039, PMID 17974005

Pathway: De Novo Triacylglycerol Biosynthesis TG(20:2(11Z,14Z)/16:1(9Z)/18:4(6Z,9Z,12Z,15Z)) (SMP0034557, PW035459)